Pathway: Fatty acid metabolism - Sphingopyxis sp. USTB-05
KEGG pathway spus01212
Organism: Sphingopyxis sp. USTB-05 (Prokaryotes > Bacteria > Alphaproteobacteria > Sphingopyxis)
The steps and any description are KEGG's general ones. This genome's genes are matched to them by orthology.
Only part of this genome's gene assignments is listed here.
Class: Pathway map

Fatty acid biosynthesis, elongation (module M00083, complete in this genome)
1. Acetyl-[acyl-carrier protein] + Malonyl-[acyl-carrier protein] => Acetoacetyl-[acp]. Acetyl-[acyl-carrier protein] + Malonyl-[acyl-carrier protein] <=> Acetoacetyl-[acp] + CO2 + Acyl-carrier protein (R04355, EC 2.3.1.179). Catalysed by 3-oxoacyl-[acyl-carrier-protein] synthase II: fabF (KEC45_04595).
2. Acetoacetyl-[acp] => (3R)-3-Hydroxybutanoyl-[acyl-carrier protein]. (3R)-3-Hydroxybutanoyl-[acyl-carrier protein] + NADP+ <=> Acetoacetyl-[acp] + NADPH + H+ (R04533, EC 1.1.1.100). Catalysed by 3-oxoacyl-[acyl-carrier protein] reductase: KEC45_02430, KEC45_07050, KEC45_10100, KEC45_11480, fabG (KEC45_12860), KEC45_14890, KEC45_15770, KEC45_16375, KEC45_18235.
3. (3R)-3-Hydroxybutanoyl-[acyl-carrier protein] => But-2-enoyl-[acyl-carrier protein]. (3R)-3-Hydroxybutanoyl-[acyl-carrier protein] <=> But-2-enoyl-[acyl-carrier protein] + H2O (R04428, EC 4.2.1.59). Catalysed by 3-hydroxyacyl-[acyl-carrier-protein] dehydratase: fabZ (KEC45_13155).
4. But-2-enoyl-[acyl-carrier protein] => Butyryl-[acp]. Butyryl-[acp] + NAD+ <=> But-2-enoyl-[acyl-carrier protein] + NADH + H+ (R04429, EC 1.3.1.9). Catalysed by enoyl-[acyl-carrier protein] reductase I: fabI (KEC45_04010). Alternatively: Butyryl-[acp] + NADP+ <=> But-2-enoyl-[acyl-carrier protein] + NADPH + H+ (R04430, EC 1.3.1.10). Catalysed by enoyl-[acyl-carrier protein] reductase I: fabI.
5. Butyryl-[acp] + Malonyl-[acyl-carrier protein] => 3-Oxohexanoyl-[acp]. Butyryl-[acp] + Malonyl-[acyl-carrier protein] <=> 3-Oxohexanoyl-[acp] + CO2 + Acyl-carrier protein (R04952, EC 2.3.1.179). Catalysed by 3-oxoacyl-[acyl-carrier-protein] synthase II: fabF.
6. 3-Oxohexanoyl-[acp] => (3R)-3-Hydroxyhexanoyl-[acyl-carrier protein]. (3R)-3-Hydroxyhexanoyl-[acyl-carrier protein] + NADP+ <=> 3-Oxohexanoyl-[acp] + NADPH + H+ (R04953, EC 1.1.1.100). Catalysed by 3-oxoacyl-[acyl-carrier protein] reductase: KEC45_02430, KEC45_07050, KEC45_10100, KEC45_11480, fabG, KEC45_14890, KEC45_15770, KEC45_16375, KEC45_18235.
7. (3R)-3-Hydroxyhexanoyl-[acyl-carrier protein] => trans-Hex-2-enoyl-[acp]. (3R)-3-Hydroxyhexanoyl-[acyl-carrier protein] <=> trans-Hex-2-enoyl-[acp] + H2O (R04954, EC 4.2.1.59). Catalysed by 3-hydroxyacyl-[acyl-carrier-protein] dehydratase: fabZ.
8. trans-Hex-2-enoyl-[acp] => Hexanoyl-[acp]. Hexanoyl-[acp] + NAD+ <=> trans-Hex-2-enoyl-[acp] + NADH + H+ (R04955, EC 1.3.1.9). Catalysed by enoyl-[acyl-carrier protein] reductase I: fabI. Alternatively: Hexanoyl-[acp] + NADP+ <=> trans-Hex-2-enoyl-[acp] + NADPH + H+ (R04956, EC 1.3.1.10). Catalysed by enoyl-[acyl-carrier protein] reductase I: fabI.
9. Hexanoyl-[acp] + Malonyl-[acyl-carrier protein] => 3-Oxooctanoyl-[acp]. Hexanoyl-[acp] + Malonyl-[acyl-carrier protein] <=> 3-Oxooctanoyl-[acp] + CO2 + Acyl-carrier protein (R04957, EC 2.3.1.179). Catalysed by 3-oxoacyl-[acyl-carrier-protein] synthase II: fabF.
10. 3-Oxooctanoyl-[acp] => (3R)-3-Hydroxyoctanoyl-[acyl-carrier protein]. (3R)-3-Hydroxyoctanoyl-[acyl-carrier protein] + NADP+ <=> 3-Oxooctanoyl-[acp] + NADPH + H+ (R04536, EC 1.1.1.100). Catalysed by 3-oxoacyl-[acyl-carrier protein] reductase: KEC45_02430, KEC45_07050, KEC45_10100, KEC45_11480, fabG, KEC45_14890, KEC45_15770, KEC45_16375, KEC45_18235.
11. (3R)-3-Hydroxyoctanoyl-[acyl-carrier protein] => trans-Oct-2-enoyl-[acp]. (3R)-3-Hydroxyoctanoyl-[acyl-carrier protein] <=> trans-Oct-2-enoyl-[acp] + H2O (R04537, EC 4.2.1.59). Catalysed by 3-hydroxyacyl-[acyl-carrier-protein] dehydratase: fabZ.
12. trans-Oct-2-enoyl-[acp] => Octanoyl-[acp]. Octanoyl-[acp] + NAD+ <=> trans-Oct-2-enoyl-[acp] + NADH + H+ (R04958, EC 1.3.1.9). Catalysed by enoyl-[acyl-carrier protein] reductase I: fabI. Alternatively: Octanoyl-[acp] + NADP+ <=> trans-Oct-2-enoyl-[acp] + NADPH + H+ (R04959, EC 1.3.1.10). Catalysed by enoyl-[acyl-carrier protein] reductase I: fabI.
13. Octanoyl-[acp] + Malonyl-[acyl-carrier protein] => 3-Oxodecanoyl-[acp]. Octanoyl-[acp] + Malonyl-[acyl-carrier protein] <=> 3-Oxodecanoyl-[acp] + CO2 + Acyl-carrier protein (R04960, EC 2.3.1.179). Catalysed by 3-oxoacyl-[acyl-carrier-protein] synthase II: fabF.
14. 3-Oxodecanoyl-[acp] => (3R)-3-Hydroxydecanoyl-[acyl-carrier protein]. (3R)-3-Hydroxydecanoyl-[acyl-carrier protein] + NADP+ <=> 3-Oxodecanoyl-[acp] + NADPH (R04534, EC 1.1.1.100). Catalysed by 3-oxoacyl-[acyl-carrier protein] reductase: KEC45_02430, KEC45_07050, KEC45_10100, KEC45_11480, fabG, KEC45_14890, KEC45_15770, KEC45_16375, KEC45_18235.
15. (3R)-3-Hydroxydecanoyl-[acyl-carrier protein] => trans-Dec-2-enoyl-[acp]. (3R)-3-Hydroxydecanoyl-[acyl-carrier protein] <=> trans-Dec-2-enoyl-[acp] + H2O (R04535, EC 4.2.1.59). Catalysed by 3-hydroxyacyl-[acyl-carrier-protein] dehydratase: fabZ.
16. trans-Dec-2-enoyl-[acp] => Decanoyl-[acp]. Decanoyl-[acp] + NAD+ <=> trans-Dec-2-enoyl-[acp] + NADH + H+ (R04961, EC 1.3.1.9). Catalysed by enoyl-[acyl-carrier protein] reductase I: fabI. Alternatively: Decanoyl-[acp] + NADP+ <=> trans-Dec-2-enoyl-[acp] + NADPH + H+ (R04962, EC 1.3.1.10). Catalysed by enoyl-[acyl-carrier protein] reductase I: fabI.
17. Decanoyl-[acp] + Malonyl-[acyl-carrier protein] => 3-Oxododecanoyl-[acp]. Decanoyl-[acp] + Malonyl-[acyl-carrier protein] <=> 3-Oxododecanoyl-[acp] + CO2 + Acyl-carrier protein (R04963, EC 2.3.1.179). Catalysed by 3-oxoacyl-[acyl-carrier-protein] synthase II: fabF.
18. 3-Oxododecanoyl-[acp] => (3R)-3-Hydroxydodecanoyl-[acyl-carrier protein]. (3R)-3-Hydroxydodecanoyl-[acyl-carrier protein] + NADP+ <=> 3-Oxododecanoyl-[acp] + NADPH + H+ (R04964, EC 1.1.1.100). Catalysed by 3-oxoacyl-[acyl-carrier protein] reductase: KEC45_02430, KEC45_07050, KEC45_10100, KEC45_11480, fabG, KEC45_14890, KEC45_15770, KEC45_16375, KEC45_18235.
19. (3R)-3-Hydroxydodecanoyl-[acyl-carrier protein] => trans-Dodec-2-enoyl-[acp]. (3R)-3-Hydroxydodecanoyl-[acyl-carrier protein] <=> trans-Dodec-2-enoyl-[acp] + H2O (R04965, EC 4.2.1.59). Catalysed by 3-hydroxyacyl-[acyl-carrier-protein] dehydratase: fabZ.
20. trans-Dodec-2-enoyl-[acp] => Dodecanoyl-[acyl-carrier protein]. Dodecanoyl-[acyl-carrier protein] + NAD+ <=> trans-Dodec-2-enoyl-[acp] + NADH + H+ (R04724, EC 1.3.1.9). Catalysed by enoyl-[acyl-carrier protein] reductase I: fabI. Alternatively: Dodecanoyl-[acyl-carrier protein] + NADP+ <=> trans-Dodec-2-enoyl-[acp] + NADPH + H+ (R04725, EC 1.3.1.10). Catalysed by enoyl-[acyl-carrier protein] reductase I: fabI.
21. Dodecanoyl-[acyl-carrier protein] + Malonyl-[acyl-carrier protein] => 3-Oxotetradecanoyl-[acp]. Dodecanoyl-[acyl-carrier protein] + Malonyl-[acyl-carrier protein] <=> 3-Oxotetradecanoyl-[acp] + CO2 + Acyl-carrier protein (R04726, EC 2.3.1.179). Catalysed by 3-oxoacyl-[acyl-carrier-protein] synthase II: fabF.
22. 3-Oxotetradecanoyl-[acp] => (3R)-3-Hydroxytetradecanoyl-[acyl-carrier protein]. (3R)-3-Hydroxytetradecanoyl-[acyl-carrier protein] + NADP+ <=> 3-Oxotetradecanoyl-[acp] + NADPH + H+ (R04566, EC 1.1.1.100). Catalysed by 3-oxoacyl-[acyl-carrier protein] reductase: KEC45_02430, KEC45_07050, KEC45_10100, KEC45_11480, fabG, KEC45_14890, KEC45_15770, KEC45_16375, KEC45_18235.
23. (3R)-3-Hydroxytetradecanoyl-[acyl-carrier protein] => trans-Tetradec-2-enoyl-[acp]. (3R)-3-Hydroxytetradecanoyl-[acyl-carrier protein] <=> trans-Tetradec-2-enoyl-[acp] + H2O (R04568, EC 4.2.1.59). Catalysed by 3-hydroxyacyl-[acyl-carrier-protein] dehydratase: fabZ.
24. trans-Tetradec-2-enoyl-[acp] => Tetradecanoyl-[acp]. Tetradecanoyl-[acp] + NAD+ <=> trans-Tetradec-2-enoyl-[acp] + NADH + H+ (R04966, EC 1.3.1.9). Catalysed by enoyl-[acyl-carrier protein] reductase I: fabI. Alternatively: Tetradecanoyl-[acp] + NADP+ <=> trans-Tetradec-2-enoyl-[acp] + NADPH + H+ (R04967, EC 1.3.1.10). Catalysed by enoyl-[acyl-carrier protein] reductase I: fabI.
25. Tetradecanoyl-[acp] + Malonyl-[acyl-carrier protein] => 3-Oxohexadecanoyl-[acp]. Tetradecanoyl-[acp] + Malonyl-[acyl-carrier protein] <=> 3-Oxohexadecanoyl-[acp] + CO2 + Acyl-carrier protein (R04968, EC 2.3.1.179). Catalysed by 3-oxoacyl-[acyl-carrier-protein] synthase II: fabF.
26. 3-Oxohexadecanoyl-[acp] => (3R)-3-Hydroxypalmitoyl-[acyl-carrier protein]. (3R)-3-Hydroxypalmitoyl-[acyl-carrier protein] + NADP+ <=> 3-Oxohexadecanoyl-[acp] + NADPH + H+ (R04543, EC 1.1.1.100). Catalysed by 3-oxoacyl-[acyl-carrier protein] reductase: KEC45_02430, KEC45_07050, KEC45_10100, KEC45_11480, fabG, KEC45_14890, KEC45_15770, KEC45_16375, KEC45_18235.
27. (3R)-3-Hydroxypalmitoyl-[acyl-carrier protein] => trans-Hexadec-2-enoyl-[acp]. (3R)-3-Hydroxypalmitoyl-[acyl-carrier protein] <=> trans-Hexadec-2-enoyl-[acp] + H2O (R04544, EC 4.2.1.59). Catalysed by 3-hydroxyacyl-[acyl-carrier-protein] dehydratase: fabZ.
28. trans-Hexadec-2-enoyl-[acp] => Hexadecanoyl-[acp]. Hexadecanoyl-[acp] + NAD+ <=> trans-Hexadec-2-enoyl-[acp] + NADH + H+ (R04969, EC 1.3.1.9). Catalysed by enoyl-[acyl-carrier protein] reductase I: fabI. Alternatively: Hexadecanoyl-[acp] + NADP+ <=> trans-Hexadec-2-enoyl-[acp] + NADPH + H+ (R04970, EC 1.3.1.10). Catalysed by enoyl-[acyl-carrier protein] reductase I: fabI.

beta-Oxidation (module M00087, complete in this genome)
1. Palmitoyl-CoA => trans-Hexadec-2-enoyl-CoA. Palmitoyl-CoA + FAD <=> trans-Hexadec-2-enoyl-CoA + FADH2 (R01279, EC 1.3.8.7, 1.3.8.8). Catalysed by acyl-CoA dehydrogenase: KEC45_07075, KEC45_08555, KEC45_08585, KEC45_10095, KEC45_13965, KEC45_14110, KEC45_16035, KEC45_19985, KEC45_20000, KEC45_20640; long-chain-acyl-CoA dehydrogenase: KEC45_07070, KEC45_16865.
2. trans-Hexadec-2-enoyl-CoA <=> (S)-3-Hydroxyhexadecanoyl-CoA. (S)-3-Hydroxyhexadecanoyl-CoA <=> trans-Hexadec-2-enoyl-CoA + H2O (R04738, EC 4.2.1.17). Catalysed by enoyl-CoA hydratase: KEC45_19935.
3. (S)-3-Hydroxyhexadecanoyl-CoA <=> 3-Oxopalmitoyl-CoA. (S)-3-Hydroxyhexadecanoyl-CoA + NAD+ <=> 3-Oxopalmitoyl-CoA + NADH + H+ (R04737, EC 1.1.1.35). Catalysed by 3-hydroxyacyl-CoA dehydrogenase: KEC45_19950.
4. 3-Oxopalmitoyl-CoA <=> Tetradecanoyl-CoA + Acetyl-CoA. Tetradecanoyl-CoA + Acetyl-CoA <=> CoA + 3-Oxopalmitoyl-CoA (R03991, EC 2.3.1.16). Catalysed by acetyl-CoA acyltransferase: KEC45_00845, KEC45_01940, KEC45_16860.
5. Tetradecanoyl-CoA => trans-Tetradec-2-enoyl-CoA. Tetradecanoyl-CoA + FAD <=> trans-Tetradec-2-enoyl-CoA + FADH2 (R03990, EC 1.3.8.7, 1.3.8.8). Catalysed by acyl-CoA dehydrogenase: KEC45_07075, KEC45_08555, KEC45_08585, KEC45_10095, KEC45_13965, KEC45_14110, KEC45_16035, KEC45_19985, KEC45_20000, KEC45_20640; long-chain-acyl-CoA dehydrogenase: KEC45_07070, KEC45_16865.
6. trans-Tetradec-2-enoyl-CoA <=> (S)-3-Hydroxytetradecanoyl-CoA. (S)-3-Hydroxytetradecanoyl-CoA <=> trans-Tetradec-2-enoyl-CoA + H2O (R04740, EC 4.2.1.17). Catalysed by enoyl-CoA hydratase: KEC45_19935.
7. (S)-3-Hydroxytetradecanoyl-CoA <=> 3-Oxotetradecanoyl-CoA. (S)-3-Hydroxytetradecanoyl-CoA + NAD+ <=> 3-Oxotetradecanoyl-CoA + NADH (R04739, EC 1.1.1.35). Catalysed by 3-hydroxyacyl-CoA dehydrogenase: KEC45_19950.
8. 3-Oxotetradecanoyl-CoA <=> Lauroyl-CoA + Acetyl-CoA. Lauroyl-CoA + Acetyl-CoA <=> CoA + 3-Oxotetradecanoyl-CoA (R03858, EC 2.3.1.16). Catalysed by acetyl-CoA acyltransferase: KEC45_00845, KEC45_01940, KEC45_16860.
9. Lauroyl-CoA => 2-trans-Dodecenoyl-CoA. Lauroyl-CoA + FAD <=> 2-trans-Dodecenoyl-CoA + FADH2 (R03857, EC 1.3.8.7, 1.3.8.8). Catalysed by acyl-CoA dehydrogenase: KEC45_07075, KEC45_08555, KEC45_08585, KEC45_10095, KEC45_13965, KEC45_14110, KEC45_16035, KEC45_19985, KEC45_20000, KEC45_20640; long-chain-acyl-CoA dehydrogenase: KEC45_07070, KEC45_16865.
10. 2-trans-Dodecenoyl-CoA <=> (S)-3-Hydroxydodecanoyl-CoA. (S)-3-Hydroxydodecanoyl-CoA <=> 2-trans-Dodecenoyl-CoA + H2O (R04170, EC 4.2.1.17). Catalysed by enoyl-CoA hydratase: KEC45_19935.
11. (S)-3-Hydroxydodecanoyl-CoA <=> 3-Oxododecanoyl-CoA. (S)-3-Hydroxydodecanoyl-CoA + NAD+ <=> 3-Oxododecanoyl-CoA + NADH + H+ (R04741, EC 1.1.1.35). Catalysed by 3-hydroxyacyl-CoA dehydrogenase: KEC45_19950.
12. 3-Oxododecanoyl-CoA <=> Decanoyl-CoA + Acetyl-CoA. Decanoyl-CoA + Acetyl-CoA <=> CoA + 3-Oxododecanoyl-CoA (R04742, EC 2.3.1.16). Catalysed by acetyl-CoA acyltransferase: KEC45_00845, KEC45_01940, KEC45_16860.
13. Decanoyl-CoA => trans-Dec-2-enoyl-CoA. Decanoyl-CoA + FAD <=> trans-Dec-2-enoyl-CoA + FADH2 (R04754, EC 1.3.8.7, 1.3.8.8). Catalysed by acyl-CoA dehydrogenase: KEC45_07075, KEC45_08555, KEC45_08585, KEC45_10095, KEC45_13965, KEC45_14110, KEC45_16035, KEC45_19985, KEC45_20000, KEC45_20640; long-chain-acyl-CoA dehydrogenase: KEC45_07070, KEC45_16865.
14. trans-Dec-2-enoyl-CoA <=> (S)-Hydroxydecanoyl-CoA. (S)-Hydroxydecanoyl-CoA <=> trans-Dec-2-enoyl-CoA + H2O (R04744, EC 4.2.1.17). Catalysed by enoyl-CoA hydratase: KEC45_19935.
15. (S)-Hydroxydecanoyl-CoA <=> 3-Oxodecanoyl-CoA. (S)-Hydroxydecanoyl-CoA + NAD+ <=> 3-Oxodecanoyl-CoA + NADH + H+ (R04743, EC 1.1.1.35). Catalysed by 3-hydroxyacyl-CoA dehydrogenase: KEC45_19950.
16. 3-Oxodecanoyl-CoA <=> Octanoyl-CoA + Acetyl-CoA. Octanoyl-CoA + Acetyl-CoA <=> CoA + 3-Oxodecanoyl-CoA (R03778, EC 2.3.1.16). Catalysed by acetyl-CoA acyltransferase: KEC45_00845, KEC45_01940, KEC45_16860.
17. Octanoyl-CoA => trans-Oct-2-enoyl-CoA. Octanoyl-CoA + FAD <=> trans-Oct-2-enoyl-CoA + FADH2 (R03777, EC 1.3.8.7, 1.3.8.8). Catalysed by acyl-CoA dehydrogenase: KEC45_07075, KEC45_08555, KEC45_08585, KEC45_10095, KEC45_13965, KEC45_14110, KEC45_16035, KEC45_19985, KEC45_20000, KEC45_20640; long-chain-acyl-CoA dehydrogenase: KEC45_07070, KEC45_16865.
18. trans-Oct-2-enoyl-CoA <=> (S)-3-Hydroxyoctanoyl-CoA. (S)-3-Hydroxyoctanoyl-CoA <=> trans-Oct-2-enoyl-CoA + H2O (R04746, EC 4.2.1.17). Catalysed by enoyl-CoA hydratase: KEC45_19935.
19. (S)-3-Hydroxyoctanoyl-CoA <=> 3-Oxooctanoyl-CoA. (S)-3-Hydroxyoctanoyl-CoA + NAD+ <=> 3-Oxooctanoyl-CoA + NADH + H+ (R04745, EC 1.1.1.35). Catalysed by 3-hydroxyacyl-CoA dehydrogenase: KEC45_19950.
20. 3-Oxooctanoyl-CoA <=> Hexanoyl-CoA + Acetyl-CoA. Hexanoyl-CoA + Acetyl-CoA <=> CoA + 3-Oxooctanoyl-CoA (R04747, EC 2.3.1.16). Catalysed by acetyl-CoA acyltransferase: KEC45_00845, KEC45_01940, KEC45_16860.
21. Hexanoyl-CoA => trans-Hex-2-enoyl-CoA. Hexanoyl-CoA + FAD <=> trans-Hex-2-enoyl-CoA + FADH2 (R04751, EC 1.3.8.7, 1.3.8.8). Catalysed by acyl-CoA dehydrogenase: KEC45_07075, KEC45_08555, KEC45_08585, KEC45_10095, KEC45_13965, KEC45_14110, KEC45_16035, KEC45_19985, KEC45_20000, KEC45_20640; long-chain-acyl-CoA dehydrogenase: KEC45_07070, KEC45_16865.
22. trans-Hex-2-enoyl-CoA <=> (S)-Hydroxyhexanoyl-CoA. (S)-Hydroxyhexanoyl-CoA <=> trans-Hex-2-enoyl-CoA + H2O (R04749, EC 4.2.1.17). Catalysed by enoyl-CoA hydratase: KEC45_19935.
23. (S)-Hydroxyhexanoyl-CoA <=> 3-Oxohexanoyl-CoA. (S)-Hydroxyhexanoyl-CoA + NAD+ <=> 3-Oxohexanoyl-CoA + NADH + H+ (R04748, EC 1.1.1.35). Catalysed by 3-hydroxyacyl-CoA dehydrogenase: KEC45_19950.
24. 3-Oxohexanoyl-CoA <=> Butanoyl-CoA + Acetyl-CoA. Acetyl-CoA + Butanoyl-CoA <=> CoA + 3-Oxohexanoyl-CoA (R01177, EC 2.3.1.16, 2.3.1.9). Catalysed by acetyl-CoA C-acetyltransferase: KEC45_00845, KEC45_01940, KEC45_06335, KEC45_08575, KEC45_10510, KEC45_12595, KEC45_12600, KEC45_14285, KEC45_16860.
25. Butanoyl-CoA <=> Crotonoyl-CoA. Butanoyl-CoA + FAD <=> FADH2 + Crotonoyl-CoA (R01175, EC 1.3.8.7). Catalysed by acyl-CoA dehydrogenase: KEC45_07075, KEC45_08555, KEC45_08585, KEC45_10095, KEC45_13965, KEC45_14110, KEC45_16035, KEC45_19985, KEC45_20000, KEC45_20640.
26. Crotonoyl-CoA <=> (S)-3-Hydroxybutanoyl-CoA. (S)-3-Hydroxybutanoyl-CoA <=> Crotonoyl-CoA + H2O (R03026, EC 4.2.1.17). Catalysed by enoyl-CoA hydratase: KEC45_19935.
27. (S)-3-Hydroxybutanoyl-CoA <=> Acetoacetyl-CoA. (S)-3-Hydroxybutanoyl-CoA + NAD+ <=> Acetoacetyl-CoA + NADH + H+ (R01975, EC 1.1.1.35). Catalysed by 3-hydroxyacyl-CoA dehydrogenase: KEC45_19950.
28. Acetoacetyl-CoA <=> Acetyl-CoA. 2 Acetyl-CoA <=> CoA + Acetoacetyl-CoA (R00238, EC 2.3.1.16, 2.3.1.9). Catalysed by acetyl-CoA C-acetyltransferase: KEC45_00845, KEC45_01940, KEC45_06335, KEC45_08575, KEC45_10510, KEC45_12595, KEC45_12600, KEC45_14285, KEC45_16860.

Further reactions
  Acetyl-CoA => Malonyl-CoA. ATP + Acetyl-CoA + HCO3- <=> ADP + Orthophosphate + Malonyl-CoA (R00742, EC 6.4.1.2). Catalysed by acetyl-CoA carboxylase, biotin carboxylase subunit: accC (KEC45_05520); acetyl-CoA carboxylase carboxyl transferase subunit alpha: KEC45_14205; acetyl-CoA carboxylase carboxyl transferase subunit beta: accD (KEC45_07785); acetyl-CoA carboxylase biotin carboxyl carrier protein: accB (KEC45_05525).
  Hexadecanoic acid => Palmitoyl-CoA. ATP + Hexadecanoic acid + CoA <=> AMP + Palmitoyl-CoA + Diphosphate (R01280, EC 6.2.1.3). Catalysed by long-chain-fatty-acid---CoA ligase: KEC45_01520, KEC45_04130, KEC45_07090, KEC45_16115, KEC45_18135.
  Hexadecanoyl-[acp] => 3-Oxostearoyl-[acp]. Hexadecanoyl-[acp] + Malonyl-[acyl-carrier protein] <=> 3-Oxostearoyl-[acp] + Acyl-carrier protein + CO2 (R07762, EC 2.3.1.179). Catalysed by 3-oxoacyl-[acyl-carrier-protein] synthase II: fabF.
  3-Oxostearoyl-[acp] => (3R)-3-Hydroxyoctadecanoyl-[acyl-carrier protein]. 3-Oxostearoyl-[acp] + NADPH + H+ <=> (3R)-3-Hydroxyoctadecanoyl-[acyl-carrier protein] + NADP+ (R07763, EC 1.1.1.100). Catalysed by 3-oxoacyl-[acyl-carrier protein] reductase: KEC45_02430, KEC45_07050, KEC45_10100, KEC45_11480, fabG, KEC45_14890, KEC45_15770, KEC45_16375, KEC45_18235.
  (3R)-3-Hydroxyoctadecanoyl-[acyl-carrier protein] => (2E)-Octadecenoyl-[acp]. (3R)-3-Hydroxyoctadecanoyl-[acyl-carrier protein] <=> (2E)-Octadecenoyl-[acp] + H2O (R07764, EC 2.3.1.-, 4.2.1.-). Catalysed by 3-hydroxyacyl-[acyl-carrier-protein] dehydratase: fabZ.
  (2E)-Octadecenoyl-[acp] => Octadecanoyl-[acyl-carrier protein]. (2E)-Octadecenoyl-[acp] + NADH + H+ <=> Octadecanoyl-[acyl-carrier protein] + NAD+ (R07765, EC 1.3.1.9). Catalysed by enoyl-[acyl-carrier protein] reductase I: fabI.

Modules complete in this genome
  beta-Oxidation, acyl-CoA synthesis (M00086)
  Fatty acid biosynthesis, elongation (M00083)
  beta-Oxidation (M00087)
